One subsystem of L_vaginalis (behzadk/ParaGEM), a genome-scale metabolic model of an organism or community that the file does not name: 5 reactions and 2 genes.
The model file names no subsystems; reactions are grouped by the subsystem or pathway that their identifiers have in BiGG, VMH, KEGG or MetaCyc, so a group may be only a fragment of its pathway.

reaction | equation | compartment | EC | gene rule | PMID
Hydroxymethylpyrimidine kinase (CTP) | 4-Amino-5-hydroxymethyl-2-methylpyrimidine + CTP => 4-Amino-2-methyl-5-phosphomethylpyrimidine + CDP + H+ | cytosol | - | EEJ41142_1 | -
Hydroxymethylpyrimidine kinase (UTP) | 4-Amino-5-hydroxymethyl-2-methylpyrimidine + UTP => 4-Amino-2-methyl-5-phosphomethylpyrimidine + H+ + UDP | cytosol | - | EEJ41142_1 | -
Hydroxymethylpyrimidine kinase (GTP) | 4-Amino-5-hydroxymethyl-2-methylpyrimidine + GTP => 4-Amino-2-methyl-5-phosphomethylpyrimidine + GDP + H+ | cytosol | - | EEJ41142_1 | -
2C-methyl-D-erythritol 2,4 cyclodiphosphate dehydratase | 2-C-methyl-D-erythritol 2,4-cyclodiphosphate + H+ + Ferredoxin (reduced form 4:2) => 1-hydroxy-2-methyl-2-(E)-butenyl 4-diphosphate + H2O + Ferredoxin (oxidized form 4:2) | cytosol | - | - | -
Phosphopantothenate-cysteine ligase | D-4'-Phosphopantothenate + CTP + L-Cysteine => N-((R)-4-Phosphopantothenoyl)-L-cysteine + CDP + H+ + Phosphate | cytosol | 6.3.2.5 | EEJ39834_1 | -

Subsystem: Vitamins and Cofactor Biosynthesis